Riboflavin metabolism in Thermus thermophilus (strain HB8 / ATCC 27634 / DSM 579)
Subsystem of Path2Models BMID000000140498, a genome-scale metabolic model of Thermus thermophilus (strain HB8 / ATCC 27634 / DSM 579). It holds 11 reactions and 11 genes.
The model assigns no subsystems; reactions are grouped by the KEGG pathway of their KEGG reaction, so a group may be only a fragment of its pathway. Arrows are two-way because the pipeline did not curate directions.

1. ATP:FMN adenylyltransferase (MNXR55426_i), EC 2.7.7.2
   H(+) + ATP + flavin mononucleotide ⇌ diphosphate(3-) + FAD  (intracellular)
   Genes: ribF or MetaCyc_GH8R_552_MONOMER
   KEGG R00161

2. GTP 7,8-8,9-dihydrolase (diphosphate-forming) (MNXR2835_i), EC 3.5.4.25
   3 H2O + GTP ⇌ 2 H(+) + diphosphate(3-) + formate + 2,5-diamino-4-hydroxy-6-(5-phosphonatoribosylamino)pyrimidine(3-)  (intracellular)
   Genes: TTH_RS05405 or MetaCyc_GH8R_1094_MONOMER
   KEGG R00425

3. 2,5-Diamino-6-hydroxy-4-(5-phosphoribosylamino)-pyrimidine 2-aminohydrolase (MNXR1583_i), EC 3.5.4.26
   H(+) + H2O + 2,5-diamino-4-hydroxy-6-(5-phosphonatoribosylamino)pyrimidine(3-) ⇌ NH4(+) + 5-amino-6-(5-phospho-D-ribosylamino)uracil  (intracellular)
   Genes: ribD or MetaCyc_GH8R_1096_MONOMER
   KEGG R03459

4. 5-amino-6-(5-phosphoribitylamino)uracil:NADP+ 1'-oxidoreductase (MNXR745_i), EC 1.1.1.193
   H(+) + 5-amino-6-(5-phospho-D-ribosylamino)uracil + NADPH ⇌ 5-amino-6-(5-phospho-D-ribitylamino)uracil + NADP(+)  (intracellular)
   Genes: ribD or MetaCyc_GH8R_1096_MONOMER
   KEGG R03458

5. R07280 (MNXR4352_i), EC 3.1.3.-
   5-amino-6-(D-ribitylamino)uracil + phosphate ⇌ 5-amino-6-(5-phospho-D-ribitylamino)uracil + H2O  (intracellular)
   KEGG R07280

6. D-ribulose 5-phosphate formate-lyase (L-3,4-dihydroxybutan-2-one 4-phosphate-forming) (MNXR55201_i), EC 4.1.99.12
   H(+) + 1-deoxy-L-glycero-tetrulose 4-phosphate + formate ⇌ D-ribulose 5-phosphate(2-)  (intracellular)
   Genes: TTH_RS05405 or MetaCyc_GH8R_1094_MONOMER
   KEGG R07281

7. ATP:riboflavin 5'-phosphotransferase (MNXR55877_i), EC 2.7.1.26
   H(+) + flavin mononucleotide + ADP ⇌ riboflavin + ATP  (intracellular)
   Genes: ribF or MetaCyc_GH8R_552_MONOMER
   KEGG R00549

8. 6,7-Dimethyl-8-(1-D-ribityl)lumazine:6,7-dimethyl-8-(1-D-ribityl)lumazine 2,3-butanediyltransferase (MNXR4584_i), EC 2.5.1.9
   H(+) + riboflavin + 5-amino-6-(D-ribitylamino)uracil ⇌ H(+) + 2 6,7-dimethyl-8-(1-D-ribityl)lumazine  (intracellular)
   Genes: TTH_RS05410 or MetaCyc_GH8R_1095_MONOMER
   KEGG R00066

9. 5-amino-6-(D-ribitylamino)uracil butanedionetransferase (MNXR55878_i), EC 2.5.1.78, 2.5.1.9
   H(+) + 6,7-dimethyl-8-(1-D-ribityl)lumazine + 2 H2O + phosphate ⇌ H(+) + 1-deoxy-L-glycero-tetrulose 4-phosphate + 5-amino-6-(D-ribitylamino)uracil  (intracellular)
   Genes: ribH or MetaCyc_GH8R_353_MONOMER
   KEGG R04457

10. CTP:riboflavin 5'-phosphotransferase (MNXR57281_i), EC 2.7.1.161
   H(+) + CDP + flavin mononucleotide ⇌ riboflavin + CTP(3-)  (intracellular)
   Genes: ribF
   KEGG R08574

11. R09083 (MNXR18583_i), EC 1.14.99.40
   5,6-dimethylbenzimidazole + H2O + D-erythrose 4-phosphate(2-) ⇌ FMNH2 + dioxygen  (intracellular)
   Genes: bluB
   KEGG R09083